A KEGG organism pathway
Organism: Salmonella enterica subsp. enterica serovar Heidelberg CFSAN002069 (Prokaryotes > Bacteria > Enterobacteria > Salmonella)
Genes are placed on KEGG's reference pathway by orthology. The organism may not use every step.
Only part of this genome's gene assignments is listed here.

Reaction sequence 1
1. D-Glucose 1-phosphate => ADP-glucose. ATP + D-Glucose 1-phosphate <=> Diphosphate + ADP-glucose (R00948, EC 2.7.7.27). Catalysed by glucose-1-phosphate adenylyltransferase: glgC (CFSAN002069_14500).
2. ADP-glucose => Amylose. ADP-glucose + Amylose <=> ADP + Amylose (R02421, EC 2.4.1.21). Catalysed by starch synthase: glgA (CFSAN002069_14505).
3. Amylose <=> Starch (R02110, EC 2.4.1.18). Catalysed by 1,4-alpha-glucan branching enzyme: CFSAN002069_14490.
4. Starch => Maltodextrin. Starch + n H2O <=> (n+1) Maltodextrin (R11261, EC 3.2.1.68). Catalysed by isoamylase: CFSAN002069_01180.
5. Maltodextrin <=> 1-alpha-D-[(1->4)-alpha-D-Glucosyl](n-1)-alpha-D-glucopyranoside (R01824, EC 5.4.99.15). Catalysed by (1->4)-alpha-D-glucan 1-alpha-D-glucosylmutase: CFSAN002069_01175.
6. 1-alpha-D-[(1->4)-alpha-D-Glucosyl](n-1)-alpha-D-glucopyranoside => alpha,alpha-Trehalose. 1-alpha-D-[(1->4)-alpha-D-Glucosyl](n-1)-alpha-D-glucopyranoside + H2O <=> alpha,alpha-Trehalose + Maltodextrin (R11256, EC 3.2.1.141). Catalysed by maltooligosyltrehalose trehalohydrolase: CFSAN002069_01170.

Reaction sequence 2
1. Starch => D-Glucose 1-phosphate. Starch + Orthophosphate <=> Amylose + D-Glucose 1-phosphate (R02111, EC 2.4.1.1). Catalysed by glycogen phosphorylase: CFSAN002069_14510, CFSAN002069_14605; 4-alpha-glucanotransferase: malQ (CFSAN002069_14610); glycogen debranching enzyme: CFSAN002069_14495.
2. D-Glucose 1-phosphate <=> D-Glucose 6-phosphate (R08639, EC 5.4.2.2). Catalysed by phosphoglucomutase: CFSAN002069_05350.

Further reactions
  D-Glucose 1-phosphate => UDP-glucose. UTP + D-Glucose 1-phosphate <=> Diphosphate + UDP-glucose (R00289, EC 2.7.7.9). Catalysed by UTP--glucose-1-phosphate uridylyltransferase: CFSAN002069_00190, CFSAN002069_21330.
  D-Glucose 1-phosphate => CDP-glucose. CTP + D-Glucose 1-phosphate <=> Diphosphate + CDP-glucose (R00956, EC 2.7.7.33). Catalysed by glucose-1-phosphate cytidylyltransferase: CFSAN002069_21360.
  D-Glucose => D-Glucose 6-phosphate. ATP + D-Glucose <=> ADP + D-Glucose 6-phosphate (R00299, EC 2.7.1.2). Catalysed by glucokinase: glk (CFSAN002069_19750).
  alpha,alpha-Trehalose => D-Glucose. alpha,alpha-Trehalose + H2O <=> 2 D-Glucose (R00010, EC 3.2.1.28). Catalysed by alpha,alpha-trehalase: treF (CFSAN002069_14040), treA (CFSAN002069_22855).
  D-Glucose 6-phosphate <=> D-Fructose 6-phosphate (R00771, EC 5.3.1.9). Catalysed by glucose-6-phosphate isomerase: pgi (CFSAN002069_10995); glucose-6-phosphate isomerase, archaeal: CFSAN002069_18495.
  UDP-glucose + D-Glucose 6-phosphate => alpha,alpha'-Trehalose 6-phosphate. UDP-glucose + alpha-D-Glucose 6-phosphate <=> UDP + alpha,alpha'-Trehalose 6-phosphate (R02737, EC 2.4.1.15). Catalysed by trehalose 6-phosphate synthase: CFSAN002069_22185.
  alpha,alpha'-Trehalose 6-phosphate => D-Glucose + D-Glucose 6-phosphate. H2O + alpha,alpha'-Trehalose 6-phosphate <=> D-Glucose + D-Glucose 6-phosphate (R00837, EC 3.2.1.93). Catalysed by trehalose-6-phosphate hydrolase: CFSAN002069_09925.
  alpha,alpha'-Trehalose 6-phosphate => alpha,alpha-Trehalose. alpha,alpha'-Trehalose 6-phosphate + H2O <=> alpha,alpha-Trehalose + Orthophosphate (R02778, EC 3.1.3.12). Catalysed by trehalose 6-phosphate phosphatase: CFSAN002069_22180.
  alpha,alpha-Trehalose => alpha,alpha'-Trehalose 6-phosphate. alpha,alpha-Trehalose + Protein N(pi)-phospho-L-histidine <=> alpha,alpha'-Trehalose 6-phosphate + Protein histidine (R02780, EC 2.7.1.201). Catalysed by sugar PTS system EIIA component: CFSAN002069_19590; trehalose PTS system EIIBC or EIIBCA component: CFSAN002069_09920.
  Cellobiose => D-Glucose. Cellobiose + H2O <=> 2 D-Glucose (R00306, EC 3.2.1.21). Catalysed by beta-glucosidase: CFSAN002069_20995.
  Cellobiose => 6-Phospho-beta-D-glucosyl-(1,4)-D-glucose. Protein N(pi)-phospho-L-histidine + Cellobiose <=> Protein histidine + 6-Phospho-beta-D-glucosyl-(1,4)-D-glucose (R11172, EC 2.7.1.205). Catalysed by cellobiose PTS system EIIA component: CFSAN002069_02435; cellobiose PTS system EIIB component: CFSAN002069_02445; cellobiose PTS system EIIC component: CFSAN002069_02440.
  6-Phospho-beta-D-glucosyl-(1,4)-D-glucose => D-Glucose 6-phosphate + D-Glucose. 6-Phospho-beta-D-glucosyl-(1,4)-D-glucose + H2O <=> D-Glucose + D-Glucose 6-phosphate (R00839, EC 3.2.1.86). Catalysed by 6-phospho-beta-glucosidase: CFSAN002069_02425; 6-phospho-beta-glucosidase: CFSAN002069_13160, CFSAN002069_16900.
  Cellodextrin => Cellobiose + D-Glucose. Cellodextrin + (n-2) H2O <=> (n-2) D-Glucose + Cellobiose (R02887, EC 3.2.1.21). Catalysed by beta-glucosidase: CFSAN002069_20995.
  Starch <=> Dextrin + Maltose (R02112, EC 3.2.1.1). Catalysed by alpha-amylase: malS (CFSAN002069_13720), CFSAN002069_22020.
  Maltose => D-Glucose. Maltose + H2O <=> 2 D-Glucose (R00028, EC 3.2.1.20). Catalysed by alpha-glucosidase: CFSAN002069_06830.
  Maltose => Maltose 6'-phosphate. Protein N(pi)-phospho-L-histidine + Maltose <=> Protein histidine + Maltose 6'-phosphate (R04111, EC 2.7.1.208). Catalysed by sugar PTS system EIIA component: CFSAN002069_19590.
  Maltose => D-Glucose + Amylose. Amylose + n D-Glucose <=> n Maltose (R05196, EC 2.4.1.25). Catalysed by 4-alpha-glucanotransferase: malQ.
  Maltodextrin => Maltose. Maltodextrin + H2O <=> Maltose (R11262, EC 3.2.1.1). Catalysed by alpha-amylase: malS, CFSAN002069_22020.
  Sucrose => D-Glucose + D-Fructose. Sucrose + H2O <=> D-Fructose + D-Glucose (R00801, EC 3.2.1.20). Catalysed by alpha-glucosidase: CFSAN002069_06830.
  D-Fructose => D-Fructose 6-phosphate. ATP + D-Fructose <=> ADP + D-Fructose 6-phosphate (R00760, EC 2.7.1.4). Catalysed by fructokinase: CFSAN002069_06875.
  Sucrose => Sucrose 6-phosphate. Sucrose + Protein N(pi)-phospho-L-histidine <=> Sucrose 6-phosphate + Protein histidine (R00811, EC 2.7.1.211). Catalysed by sucrose PTS system EIIBCA or EIIBC component: CFSAN002069_18920.
  UDP-glucose => Cellulose. UDP-glucose + Cellulose <=> UDP + Cellulose (R02889, EC 2.4.1.12). Catalysed by cellulose synthase (UDP-forming): bcsA (CFSAN002069_13950).
  beta-D-Glucoside => D-Glucose. beta-D-Glucoside + H2O <=> D-Glucose + ROH (R03527, EC 3.2.1.21). Catalysed by beta-glucosidase: CFSAN002069_20995.

The pathway described above: Starch and sucrose metabolism - Salmonella enterica subsp. enterica serovar Heidelberg CFSAN002069
KEGG pathway senh00500
Class: Metabolism > Carbohydrate metabolism

Modules complete in this genome
  Trehalose biosynthesis, D-glucose-1P => trehalose (M00565)
  Glycogen degradation, glycogen => glucose-6P (M00855)
  Glycogen biosynthesis, glucose-1P => glycogen/starch (M00854)
